One subsystem of 1750.7 (emmamglass/ProbioticsAndWomensHealth), a genome-scale metabolic model of Arachnia propionica: 3 reactions and 2 genes.
The model file names no subsystems; reactions are grouped by the subsystem or pathway that their identifiers have in BiGG, VMH, KEGG or MetaCyc, so a group may be only a fragment of its pathway.
The model names genes by KEGG entries, such as ppc:HMPREF9154_0611. These are probably homologs, not this organism's own genes.

reaction | equation | compartment | EC | gene rule | PMID
ATP:lipoate adenylyltransferase | (R)-Lipoic acid + ATP -> PPi + Lipoyl-AMP | cytosol | 2.7.7.63 | ppc:HMPREF9154_0611 | -
rxn07585 | Lipoyl-AMP + Apoprotein <-> AMP + 2 H+ + Protein N6-(lipoyl)lysine | cytosol | 2.7.7.63 | ppc:HMPREF9154_0611 | -
octanoyl-[acp]:protein N6-octanoyltransferase | Apoprotein + Octanoyl-ACP <-> Protein N6-(octanoyl)lysine + H+ + ACP | cytosol | 2.3.1.181 | ppc:HMPREF9154_1240 | -

Genes: ppc:HMPREF9154_0611, ppc:HMPREF9154_1240

Subsystem: Lipoic acid metabolism